One subsystem of Gut microbiome atlas model msp_1241, a genome-scale metabolic model of Alistipes sp. Zagget8 (metagenomic species pangenome msp_1241): 9 reactions.
The model file names no subsystems; reactions are grouped by the subsystem or pathway that their identifiers have in BiGG, VMH, KEGG or MetaCyc, so a group may be only a fragment of its pathway.

- ATP + CoA + Acetate + H+ → PPi + AMP + Acetyl-CoA in the cytosol. Acetate:CoA ligase (AMP-forming) (EC 6.2.1.1), no gene assigned.
- ATP + Oxaloacetate + H+ → ADP + CO2 + Phosphoenolpyruvate in the cytosol. ATP:oxaloacetate carboxy-lyase (transphosphorylating) (EC 4.1.1.49), no gene assigned.
- ADP + Phosphoenolpyruvate → ATP + Pyruvate in the cytosol. ATP:pyruvate O2-phosphotransferase (EC 2.7.1.40), no gene assigned.
- CoA + Pyruvate + 2 Oxidizedferredoxin → CO2 + Acetyl-CoA + 2 H+ + 2 Reducedferredoxin in the cytosol. pyruvate:ferredoxin 2-oxidoreductase (CoA-acetylating) (EC 1.2.7.1), no gene assigned.
- Glucose-1-phosphate ⇌ D-glucose-6-phosphate in the cytosol. alpha-D-Glucose 1-phosphate 1,6-phosphomutase (EC 5.4.2.2, 5.4.2.5), no gene assigned.
- Glyceraldehyde3-phosphate ⇌ Glycerone-phosphate in the cytosol. D-Glyceraldehyde-3-phosphate ketol-isomerase (EC 5.3.1.1), no gene assigned.
- 2-Phospho-D-glycerate ⇌ 3-Phosphoglycerate in the cytosol. 2-Phospho-D-glycerate 2,3-phosphomutase (EC 5.4.2.1, 5.4.2.4), no gene assigned.
- D-Glucose ⇌ beta-D-Glucose in the cytosol. alpha-D-Glucose 1-epimerase (EC 5.1.3.3), no gene assigned.
- ATP + beta-D-Glucose → ADP + beta-D-Glucose 6-phosphate in the cytosol. ATP:D-glucose 6-phosphotransferase (EC 2.7.1.1, 2.7.1.2), no gene assigned.

Subsystem: Glycolysis / Gluconeogenesis